Organism: Kingella oralis ATCC 51147
Category: Metabolite Pathway / Metabolic
Propagated by homology from SMP0002055

## Description
This pathway demonstrate the biosynthesis of thiazole moiety in E.coli K-12 strain and Salmonella enterica serovar Typhimurium. L-Tyrosine is generated from tyrosine biosynthesis. With S-Adenosylmethionine and NADPH, L-Tyrosine can be catalyzed into four different small molecules: 4-methylcatechol, dehydroglycine, 5'-deoxyadenosine and L-methionine as well as NADP by dehydroglycine synthase (encoded by thiH gene). Meanwhile, 1-deoxyxylulose-5-phosphate synthase (encoded by dxs gene) catalyzes pyruvic acid and D-Glyceraldehyde 3-phosphate into 1-Deoxy-D-xylulose 5-phosphate. The final reaction of the pathway is facilitated by thiazole synthase (encoded by thiG and thiH), which require a thiocarboxy-[ThiS-Protein], 1-deoxy-D-xylulose 5-phosphate and 2-iminoacetate to form 2-((2R,5Z)-2-Carboxy-4-methylthiazol-5(2H)-ylidene)ethyl phosphate for Thiamin Diphosphate Biosynthesis, as well as a ThiS sulfur-carrier protein and water.

Pathway: Thiazole Biosynthesis I (SMP0471449)